Valine, leucine and isoleucine degradation in an organism or community that the file does not name
Subsystem of ECOR55_model (tsuruubi/ECORMA), a genome-scale metabolic model of an organism or community that the file does not name. It holds 4 reactions and 2 genes.
The model file names no subsystems; reactions are grouped by the subsystem or pathway that their identifiers have in BiGG, VMH, KEGG or MetaCyc, so a group may be only a fragment of its pathway.

- Trans-2-Methylbut-2-enoyl-CoA + H2O → (S)-3-Hydroxy-2-methylbutyryl-CoA in the cytosol. 2 Methylprop 2 enoyl CoA  2 Methylbut 2 enoyl CoA (EC 4.2.1.17), encoded by ECOR55_cds_2569. Rhea 31119, 31120; KEGG R04204; MetaNetX MNXR97894.
- (S)-3-Hydroxy-2-methylbutyryl-CoA + NAD+ ⇌ 2-Methyl-3-acetoacetyl-CoA + H+ + NADH in the cytosol. 3 hydroxyacyl CoA dehydrogenase  2 Methylacetoacetyl CoA (EC 1.1.1.178, 1.1.1.35), encoded by ECOR55_cds_0421. Rhea 13281, 13282; KEGG R04203; MetaNetX MNXR100550.
- 2-Methyl-3-acetoacetyl-CoA + CoA → Acetyl-CoA + Propanoyl-CoA in the cytosol. 2-Methylacetyl-CoA thiolase (EC 2.3.1.16, 2.3.1.9), no gene assigned. Rhea 30719, 30720; KEGG R00927; MetaNetX MNXR95195.
- 4-Methyl-2-oxopentanoate + CoA + NAD+ ⇌ CO2 + Isovaleryl-CoA + NADH in the cytosol. 2-oxoisovalerate dehydrogenase (acylating; 4-methyl-2-oxopentaoate) (EC 1.2.1.25), no gene assigned. Rhea 25177, 25178; KEGG R01651; MetaNetX MNXR102172.